Lactobacillus fermentum strain HFB3 (Tjmoutinho/Lactobacillus): Exchange and demand reactions
Organism: Limosilactobacillus fermentum
83 reactions.

Boundary reactions, extracellular, both ways: H+; L-methionine R-oxide; Pb; Glycine; Salicin; Cd2+; GLUM; D-Fructose; H2O; L-Glutamate; Na+; Cu2+; Glycerol-3-phosphate; L-Arabinose; D-Mannitol; GLCN; NH3; L-Arginine; Ornithine; Ni2+; Fe2+; Maltose; Nicotinamide ribonucleotide; Glycerol; Phosphate; L-Methionine; Zn2+; D-Glucose; Sucrose; Dulcose; D-Serine; L-Serine; Xylose; D-Methionine; N-Acetyl-D-glucosamine; Ursin; XAN; Allantoin; Riboflavin; Sorbitol; D-Alanine; Galactose; L-Malate; 2-Oxoglutarate; Cytosine; Mg; D-Mannose; Thiamin; L-Lysine; fe3; Mn2+; Co2+; L-Methionine S-oxide; Hg2+; TRHL; HYXN; BIOT; O2; Uracil; L-Glutamine; K+; CELB; CO2; Oxidized glutathione; L-Leucine; ocdca; H2S2O3; Menaquinone 7; L-Valine; L-Tyrosine; Folate; Spermidine; L-Phenylalanine; Ca2+; 4-Hydroxybenzoate; CoA; L-Isoleucine; Cl-; Sulfate; Heme; Ala-Leu; L-Tryptophan.

Boundary reactions, cytosol, both ways: Biomass.